Tryptophan metabolism in Streptococcus pneumoniae INV200
Subsystem of AGORA2 Streptococcus pneumoniae INV200, a genome-scale metabolic model of Streptococcus pneumoniae INV200, version 2.01. It holds 8 reactions and 11 genes.

1. anthranilate synthase (ANS), EC 4.1.3.27
   chorismate + L-glutamine => anthranilate + L-glutamate + H+ + Pyruvate  (cytosol)
   Genes: 869216.3.1864_2.peg or 869216.3.1865_1.peg

2. anthranilate phosphoribosyltransferase (ANPRT), EC 2.4.2.18
   anthranilate + 5-Phospho-alpha-D-ribose 1-diphosphate => Diphosphate + N-(5-Phospho-D-ribosyl)anthranilate  (cytosol)
   Genes: 869216.3.1863_5.peg

3. phosphoribosylanthranilate isomerase (PRAI), EC 5.3.1.24
   N-(5-Phospho-D-ribosyl)anthranilate <=> 1-(2-Carboxyphenylamino)-1-deoxy-D-ribulose 5-phosphate  (cytosol)
   Genes: 869216.3.1861_6.peg

4. indole-3-glycerol-phosphate synthase (IGPS), EC 4.1.1.48
   1-(2-Carboxyphenylamino)-1-deoxy-D-ribulose 5-phosphate + H+ => C-(3-Indolyl)-glycerol 3-phosphate + CO2 + H2O  (cytosol)
   Genes: 869216.3.1862_9.peg

5. tryptophan synthase (indoleglycerol phosphate) (TRPS1), EC 4.2.1.20
   C-(3-Indolyl)-glycerol 3-phosphate + L-serine => Glyceraldehyde 3-phosphate + H2O + L-tryptophan  (cytosol)
   Genes: 869216.3.1859_10.peg or 869216.3.1860_11.peg

6. (1S,2R)-1-C-(indol-3-yl)glycerol 3-phosphate (TRPS3r), EC 4.2.1.20
   C-(3-Indolyl)-glycerol 3-phosphate <=> Glyceraldehyde 3-phosphate + Indole  (cytosol)
   Genes: SPNINV200_RS08720 and SPNINV200_RS08715

7. tryptophan synthase (indole) (TRPS2), EC 4.2.1.122, 4.2.1.20
   Indole + L-serine => H2O + L-tryptophan  (cytosol)
   Genes: SPNINV200_RS08715 and SPNINV200_RS08720

8. anthranilate synthase 2 (ANS2), EC 4.1.3.27
   chorismate + Ammonium => anthranilate + H2O + H+ + Pyruvate  (cytosol)
   Genes: SPNINV200_RS08745 and SPNINV200_RS08740

Genes: 869216.3.1863_5.peg, 869216.3.1864_2.peg, 869216.3.1865_1.peg, SPNINV200_RS08745, SPNINV200_RS08740, 869216.3.1862_9.peg, 869216.3.1861_6.peg, 869216.3.1859_10.peg, 869216.3.1860_11.peg, SPNINV200_RS08715, SPNINV200_RS08720